Cardiolipin Biosynthesis CL(18:4(6Z,9Z,12Z,15Z)/20:5(5Z,8Z,11Z,14Z,17Z)/22:5(7Z,10Z,13Z,16Z,19Z)/20:2(11Z,14Z)) (SMP0660992)

Organism: Rattus norvegicus
Category: Metabolite Pathway / Metabolic

Description
Cardiolipin (CL) is an important component of the inner mitochondrial membrane where it constitutes about 20% of the total lipid composition. It is essential for the optimal function of numerous enzymes that are involved in mitochondrial energy metabolism (Wikipedia). Cardiolipin biosynthesis occurs mainly in the mitochondria, but there also exists an alternative synthesis route for CDP-diacylglycerol that takes place in the endoplasmic reticulum. This second route may supplement this pathway. All membrane-localized enzymes are coloured dark green in the image. First, dihydroxyacetone phosphate (or glycerone phosphate) from glycolysis is used by the cytosolic enzyme glycerol-3-phosphate dehydrogenase [NAD(+)] to synthesize sn-glycerol 3-phosphate. Second, the mitochondrial outer membrane enzyme glycerol-3-phosphate acyltransferase esterifies an acyl-group to the sn-1 position of sn-glycerol 3-phosphate to form 1-acyl-sn-glycerol 3-phosphate (lysophosphatidic acid or LPA). Third, the enzyme 1-acyl-sn-glycerol-3-phosphate acyltransferase converts LPA into phosphatidic acid (PA or 1,2-diacyl-sn-glycerol 3-phosphate) by esterifying an acyl-group to the sn-2 position of the glycerol backbone. PA is then transferred to the inner mitochondrial membrane to continue cardiolipin synthesis. Fourth, magnesium-dependent phosphatidate cytidylyltransferase catalyzes the conversion of PA into CDP-diacylglycerol. Fifth, CDP-diacylglycerol--glycerol-3-phosphate 3-phosphatidyltransferase synthesizes phosphatidylglycerophosphate (PGP). Sixth, phosphatidylglycerophosphatase and protein-tyrosine phosphatase dephosphorylates PGP to form phosphatidylglycerol (PG). Last, cardiolipin synthase catalyzes the synthesis of cardiolipin by transferring a phosphatidyl group from a second CDP-diacylglycerol to PG. It requires a divalent metal cation cofactor.

References
PMID 15057822, PMID 22673903, PMID 15489334, PMID 15632090